One subsystem of AGORA2 Escherichia coli DEC4D, a genome-scale metabolic model of Escherichia coli DEC4D, version 2.01: 1124 reactions (part 2 of 5).

209. N-(4-Hydroxyphenyl)Propanamide Glucuronide (AM5 Glucuronide) diffusion extracellular to periplasm
   N-(4-Hydroxyphenyl)Propanamide Glucuronide (AM5 Glucuronide) [extracellular space] <=> N-(4-Hydroxyphenyl)Propanamide Glucuronide (AM5 Glucuronide) [periplasm]

210. Glucuronate transport in via proton symport N-(4-Hydroxyphenyl)Propanamide Glucuronide (AM5 Glucuronide), periplasmatic
   N-(4-Hydroxyphenyl)Propanamide Glucuronide (AM5 Glucuronide) [periplasm] + H+ [periplasm] => N-(4-Hydroxyphenyl)Propanamide Glucuronide (AM5 Glucuronide) [cytosol] + H+ [cytosol]

211. beta-glucuronidase reaction product export N-(4-Hydroxyphenyl)Propanamide (AM5), periplasmatic
   N-(4-Hydroxyphenyl)Propanamide (AM5) [cytosol] => N-(4-Hydroxyphenyl)Propanamide (AM5) [periplasm]

212. N-(4-Hydroxyphenyl)Propanamide (AM5) diffusion extracellular to periplasm
   N-(4-Hydroxyphenyl)Propanamide (AM5) [extracellular space] <=> N-(4-Hydroxyphenyl)Propanamide (AM5) [periplasm]

213. Desmethylnoralfentanil Glucuronide (AM6 Glucuronide) diffusion extracellular to periplasm
   Desmethylnoralfentanil Glucuronide (AM6 Glucuronide) [extracellular space] <=> Desmethylnoralfentanil Glucuronide (AM6 Glucuronide) [periplasm]

214. Glucuronate transport in via proton symport Desmethylnoralfentanil Glucuronide (AM6 Glucuronide), periplasmatic
   Desmethylnoralfentanil Glucuronide (AM6 Glucuronide) [periplasm] + H+ [periplasm] => Desmethylnoralfentanil Glucuronide (AM6 Glucuronide) [cytosol] + H+ [cytosol]

215. beta-glucuronidase reaction product export Desmethylnoralfentanil (AM6), periplasmatic
   Desmethylnoralfentanil (AM6) [cytosol] => Desmethylnoralfentanil (AM6) [periplasm]

216. Desmethylnoralfentanil (AM6) diffusion extracellular to periplasm
   Desmethylnoralfentanil (AM6) [extracellular space] <=> Desmethylnoralfentanil (AM6) [periplasm]

217. Carboxylamiodarone Glucuronide (M19) diffusion extracellular to periplasm
   Carboxylamiodarone Glucuronide (M19) [extracellular space] <=> Carboxylamiodarone Glucuronide (M19) [periplasm]

218. Glucuronate transport in via proton symport Carboxylamiodarone Glucuronide (M19), periplasmatic
   Carboxylamiodarone Glucuronide (M19) [periplasm] + H+ [periplasm] => Carboxylamiodarone Glucuronide (M19) [cytosol] + H+ [cytosol]

219. beta-glucuronidase reaction product export Carboxylamiodarone (M12), periplasmatic
   Carboxylamiodarone (M12) [cytosol] => Carboxylamiodarone (M12) [periplasm]

220. Carboxylamiodarone (M12) diffusion extracellular to periplasm
   Carboxylamiodarone (M12) [extracellular space] <=> Carboxylamiodarone (M12) [periplasm]

221. Amiodarone Glucuronide (M16) diffusion extracellular to periplasm
   Amiodarone Glucuronide (M16) [extracellular space] <=> Amiodarone Glucuronide (M16) [periplasm]

222. Glucuronate transport in via proton symport Amiodarone Glucuronide (M16), periplasmatic
   Amiodarone Glucuronide (M16) [periplasm] + H+ [periplasm] => Amiodarone Glucuronide (M16) [cytosol] + H+ [cytosol]

223. beta-glucuronidase reaction product export Amiodarone, periplasmatic
   Amiodarone [cytosol] => Amiodarone [periplasm]

224. Amiodarone diffusion extracellular to periplasm
   Amiodarone [extracellular space] <=> Amiodarone [periplasm]

225. Amantadine M6 Glucuronide diffusion extracellular to periplasm
   Amantadine M6 Glucuronide [extracellular space] <=> Amantadine M6 Glucuronide [periplasm]

226. Glucuronate transport in via proton symport Amantadine M6 Glucuronide, periplasmatic
   Amantadine M6 Glucuronide [periplasm] + H+ [periplasm] => Amantadine M6 Glucuronide [cytosol] + H+ [cytosol]

227. beta-glucuronidase reaction product export Oxidation Product Of M3 M6, periplasmatic
   Oxidation Product Of M3 M6 [cytosol] => Oxidation Product Of M3 M6 [periplasm]

228. Oxidation Product Of M3 M6 diffusion extracellular to periplasm
   Oxidation Product Of M3 M6 [extracellular space] <=> Oxidation Product Of M3 M6 [periplasm]

229. 4-Aminobenzoylglycine Glucuronide diffusion extracellular to periplasm
   4-Aminobenzoylglycine Glucuronide [extracellular space] <=> 4-Aminobenzoylglycine Glucuronide [periplasm]

230. Glucuronate transport in via proton symport 4-Aminobenzoylglycine Glucuronide, periplasmatic
   4-Aminobenzoylglycine Glucuronide [periplasm] + H+ [periplasm] => 4-Aminobenzoylglycine Glucuronide [cytosol] + H+ [cytosol]

231. beta-glucuronidase reaction product export 4-Aminobenzoylglycine, periplasmatic
   4-Aminobenzoylglycine [cytosol] => 4-Aminobenzoylglycine [periplasm]

232. 4-Aminobenzoylglycine diffusion extracellular to periplasm
   4-Aminobenzoylglycine [extracellular space] <=> 4-Aminobenzoylglycine [periplasm]

233. 7-Amino Nitrozepam diffusion extracellular to periplasm
   7-Amino Nitrozepam [extracellular space] <=> 7-Amino Nitrozepam [periplasm]

234. L-arabinose diffusion extracellular to periplasm
   L-arabinose [extracellular space] <=> L-arabinose [periplasm]

235. L-arabinose transport via ABC system, periplasmatic, EC 3.6.3.17
   L-arabinose [periplasm] + ATP [cytosol] + H2O [cytosol] => ADP [cytosol] + L-arabinose [cytosol] + H+ [cytosol] + phosphate [cytosol]

236. L-arabinose transport via proton symport, periplasmatic
   L-arabinose [periplasm] + H+ [periplasm] <=> L-arabinose [cytosol] + H+ [cytosol]

237. Arbutin diffusion extracellular to periplasm
   Arbutin [extracellular space] <=> Arbutin [periplasm]

238. arbutin transport via PEP:Pyr PTS, periplasmatic
   Arbutin [periplasm] + Phosphoenolpyruvate [cytosol] => Arbutin 6-phosphate [cytosol] + Pyruvate [cytosol]

239. L-arginine diffusion extracellular to periplasm
   L-arginine [extracellular space] <=> L-arginine [periplasm]

240. L-arginine transport via ABC system, periplasmatic, EC 3.6.3.21
   L-arginine [periplasm] + ATP [cytosol] + H2O [cytosol] => ADP [cytosol] + L-arginine [cytosol] + H+ [cytosol] + phosphate [cytosol]

241. Y+Lat2 Utilized Transport, periplasmatic
   L-arginine [periplasm] + Ornithine [cytosol] <=> L-arginine [cytosol] + Ornithine [periplasm]

242. ornithine transport via ABC system, periplasmatic, EC 3.6.3.21
   ATP [cytosol] + H2O [cytosol] + Ornithine [periplasm] => ADP [cytosol] + H+ [cytosol] + Ornithine [cytosol] + phosphate [cytosol]

243. putrescine/ornithine antiporter, periplasmatic
   Ornithine [cytosol] + Putrescine [periplasm] <=> Ornithine [periplasm] + Putrescine [cytosol]

244. Ornithine diffusion extracellular to periplasm
   Ornithine [extracellular space] <=> Ornithine [periplasm]

245. putrescine excretion (cytosol to extracellular), periplasmatic
   Putrescine [cytosol] => Putrescine [periplasm]

246. Putrescine-ABC transport, periplasmatic, EC 3.6.3.31
   ATP [cytosol] + H2O [cytosol] + Putrescine [periplasm] => ADP [cytosol] + H+ [cytosol] + phosphate [cytosol] + Putrescine [cytosol]

247. putrescine transport in via proton symport, periplasmatic
   H+ [periplasm] + Putrescine [periplasm] => H+ [cytosol] + Putrescine [cytosol]

248. Putrescine diffusion extracellular to periplasm
   Putrescine [extracellular space] <=> Putrescine [periplasm]

249. L-asparagine diffusion extracellular to periplasm
   L-asparagine [extracellular space] <=> L-asparagine [periplasm]

250. L-asparagine reversible transport via proton symport, periplasmatic
   L-asparagine [periplasm] + H+ [periplasm] <=> L-asparagine [cytosol] + H+ [cytosol]

251. arsenite diffusion extracellular to periplasm
   arsenite [extracellular space] <=> arsenite [periplasm]

252. arsenite transport via diffusion, periplasmatic
   arsenite [periplasm] <=> arsenite [cytosol]

253. arsenate diffusion extracellular to periplasm
   arsenate [extracellular space] <=> arsenate [periplasm]

254. Arsenate transport via permease, periplasmatic
   arsenate [periplasm] <=> arsenate [cytosol]

255. L-aspartate diffusion extracellular to periplasm
   L-aspartate [extracellular space] <=> L-aspartate [periplasm]

256. L-aspartate transport via ABC system, periplasmatic, EC 3.6.3.21
   L-aspartate [periplasm] + ATP [cytosol] + H2O [cytosol] => ADP [cytosol] + L-aspartate [cytosol] + H+ [cytosol] + phosphate [cytosol]

257. Aspartate transport via proton symport (2 H) irreversible, periplasmatic
   L-aspartate [periplasm] + 2 H+ [periplasm] => L-aspartate [cytosol] + 2 H+ [cytosol]

258. L-asparate transport via proton symport (3 H), periplasmatic
   L-aspartate [periplasm] + 3 H+ [periplasm] => L-aspartate [cytosol] + 3 H+ [cytosol]

259. beta-glucuronidase reaction product export atorvastatin-acid, periplasmatic
   atorvastatin-acid [cytosol] => atorvastatin-acid [periplasm]

260. atorvastatin-acid diffusion extracellular to periplasm
   atorvastatin-acid [extracellular space] <=> atorvastatin-acid [periplasm]

261. atorvastatin-acyl-glucuronide / G2 diffusion extracellular to periplasm
   atorvastatin-acyl-glucuronide / G2 [extracellular space] <=> atorvastatin-acyl-glucuronide / G2 [periplasm]

262. Glucuronate transport in via proton symport atorvastatin-acyl-glucuronide / G2, periplasmatic
   atorvastatin-acyl-glucuronide / G2 [periplasm] + H+ [periplasm] => atorvastatin-acyl-glucuronide / G2 [cytosol] + H+ [cytosol]

263. atorvastatin-ether-glucuronide -G1 diffusion extracellular to periplasm
   atorvastatin-ether-glucuronide -G1 [extracellular space] <=> atorvastatin-ether-glucuronide -G1 [periplasm]

264. Glucuronate transport in via proton symport atorvastatin-ether-glucuronide -G1, periplasmatic
   atorvastatin-ether-glucuronide -G1 [periplasm] + H+ [periplasm] => atorvastatin-ether-glucuronide -G1 [cytosol] + H+ [cytosol]

265. atorvastatin-lactone-ether-glucuronide / G3 diffusion extracellular to periplasm
   atorvastatin-lactone-ether-glucuronide / G3 [extracellular space] <=> atorvastatin-lactone-ether-glucuronide / G3 [periplasm]

266. Glucuronate transport in via proton symport atorvastatin-lactone-ether-glucuronide / G3, periplasmatic
   atorvastatin-lactone-ether-glucuronide / G3 [periplasm] + H+ [periplasm] => atorvastatin-lactone-ether-glucuronide / G3 [cytosol] + H+ [cytosol]

267. beta-glucuronidase reaction product export atorvastatin-lactone, periplasmatic
   atorvastatin-lactone [cytosol] => atorvastatin-lactone [periplasm]

268. atorvastatin-lactone diffusion extracellular to periplasm
   atorvastatin-lactone [extracellular space] <=> atorvastatin-lactone [periplasm]

269. Bis-(P-Hydroxy-Phenyl)-Pyridyl-2-Methane Glucuronide diffusion extracellular to periplasm
   Bis-(P-Hydroxy-Phenyl)-Pyridyl-2-Methane Glucuronide [extracellular space] <=> Bis-(P-Hydroxy-Phenyl)-Pyridyl-2-Methane Glucuronide [periplasm]

270. Glucuronate transport in via proton symport Bis-(P-Hydroxy-Phenyl)-Pyridyl-2-Methane Glucuronide, periplasmatic
   Bis-(P-Hydroxy-Phenyl)-Pyridyl-2-Methane Glucuronide [periplasm] + H+ [periplasm] => Bis-(P-Hydroxy-Phenyl)-Pyridyl-2-Methane Glucuronide [cytosol] + H+ [cytosol]

271. beta-glucuronidase reaction product export (Bis-(P-Hydroxyphenyl)-Pyridyl-2-Methane, periplasmatic
   (Bis-(P-Hydroxyphenyl)-Pyridyl-2-Methane [cytosol] => (Bis-(P-Hydroxyphenyl)-Pyridyl-2-Methane [periplasm]

272. (Bis-(P-Hydroxyphenyl)-Pyridyl-2-Methane diffusion extracellular to periplasm
   (Bis-(P-Hydroxyphenyl)-Pyridyl-2-Methane [extracellular space] <=> (Bis-(P-Hydroxyphenyl)-Pyridyl-2-Methane [periplasm]

273. beta-glucuronidase reaction product export BILR 355, periplasmatic
   BILR 355 [cytosol] => BILR 355 [periplasm]

274. BILR 355 diffusion extracellular to periplasm
   BILR 355 [extracellular space] <=> BILR 355 [periplasm]

275. BILR M10 diffusion extracellular to periplasm
   BILR M10 [extracellular space] <=> BILR M10 [periplasm]

276. Glucuronate transport in via proton symport BILR M10, periplasmatic
   BILR M10 [periplasm] + H+ [periplasm] => BILR M10 [cytosol] + H+ [cytosol]

277. BILR M12 diffusion extracellular to periplasm
   BILR M12 [extracellular space] <=> BILR M12 [periplasm]

278. Glucuronate transport in via proton symport BILR M12, periplasmatic
   BILR M12 [periplasm] + H+ [periplasm] => BILR M12 [cytosol] + H+ [cytosol]

279. beta-glucuronidase reaction product export BILR M14, periplasmatic
   BILR M14 [cytosol] => BILR M14 [periplasm]

280. BILR M14 diffusion extracellular to periplasm
   BILR M14 [extracellular space] <=> BILR M14 [periplasm]

281. BILR M15 diffusion extracellular to periplasm
   BILR M15 [extracellular space] <=> BILR M15 [periplasm]

282. Glucuronate transport in via proton symport BILR M15, periplasmatic
   BILR M15 [periplasm] + H+ [periplasm] => BILR M15 [cytosol] + H+ [cytosol]

283. BILR M16 diffusion extracellular to periplasm
   BILR M16 [extracellular space] <=> BILR M16 [periplasm]

284. Glucuronate transport in via proton symport BILR M16, periplasmatic
   BILR M16 [periplasm] + H+ [periplasm] => BILR M16 [cytosol] + H+ [cytosol]

285. beta-glucuronidase reaction product export BILR M7, periplasmatic
   BILR M7 [cytosol] => BILR M7 [periplasm]

286. BILR M7 diffusion extracellular to periplasm
   BILR M7 [extracellular space] <=> BILR M7 [periplasm]

287. Bosentan Glucuronide diffusion extracellular to periplasm
   Bosentan Glucuronide [extracellular space] <=> Bosentan Glucuronide [periplasm]

288. Glucuronate transport in via proton symport Bosentan Glucuronide, periplasmatic
   Bosentan Glucuronide [periplasm] + H+ [periplasm] => Bosentan Glucuronide [cytosol] + H+ [cytosol]

289. beta-glucuronidase reaction product export Bosentan, periplasmatic
   Bosentan [cytosol] => Bosentan [periplasm]

290. Bosentan diffusion extracellular to periplasm
   Bosentan [extracellular space] <=> Bosentan [periplasm]

291. Biotin diffusion extracellular to periplasm
   Biotin [extracellular space] <=> Biotin [periplasm]

292. Biotin uptake via permease (reversible), periplasmatic
   Biotin [periplasm] <=> Biotin [cytosol]

293. butanesulfonate diffusion extracellular to periplasm
   butanesulfonate [extracellular space] <=> butanesulfonate [periplasm]

294. butanesulfonate transport via ABC system, periplasmatic
   ATP [cytosol] + butanesulfonate [periplasm] + H2O [cytosol] => ADP [cytosol] + butanesulfonate [cytosol] + H+ [cytosol] + phosphate [cytosol]

295. Benzamide transport via proton symport, periplasm
   Benzamide [periplasm] + H+ [periplasm] <=> Benzamide [cytosol] + H+ [cytosol]

296. Benzoic Acid Glucuronide diffusion extracellular to periplasm
   Benzoic Acid Glucuronide [extracellular space] <=> Benzoic Acid Glucuronide [periplasm]

297. Glucuronate transport in via proton symport Benzoic Acid Glucuronide, periplasmatic
   Benzoic Acid Glucuronide [periplasm] + H+ [periplasm] => Benzoic Acid Glucuronide [cytosol] + H+ [cytosol]

298. beta-glucuronidase reaction product export Benzoate, periplasmatic
   benzoate [cytosol] => benzoate [periplasm]

299. benzoate diffusion extracellular to periplasm
   benzoate [extracellular space] <=> benzoate [periplasm]

300. chenodeoxycholate diffusion extracellular to periplasm
   chenodeoxycholate [extracellular space] <=> chenodeoxycholate [periplasm]

301. Bile acid transport, chenodeoxycholate, periplasmatic
   chenodeoxycholate [periplasm] + H+ [periplasm] <=> chenodeoxycholate [cytosol] + H+ [cytosol]

302. calcium(2+) diffusion extracellular to periplasm, EC 3.6.3.8
   calcium(2+) [extracellular space] <=> calcium(2+) [periplasm]

303. Calcium transport via proton antiport, irreversible, periplasmatic
   calcium(2+) [periplasm] + H+ [cytosol] => calcium(2+) [cytosol] + H+ [periplasm]

304. S-carboxy ibuprofen glucuronide diffusion extracellular to periplasm
   S-carboxy ibuprofen glucuronide [extracellular space] <=> S-carboxy ibuprofen glucuronide [periplasm]

305. Glucuronate transport in via proton symport (in),S-carboxy ibuprofen glucuronide, periplasmatic
   S-carboxy ibuprofen glucuronide [periplasm] + H+ [periplasm] => S-carboxy ibuprofen glucuronide [cytosol] + H+ [cytosol]

306. beta-glucuronidase reaction product export,S-carboxy ibuprofen, periplasmatic
   S-carboxy ibuprofen [cytosol] => S-carboxy ibuprofen [periplasm]

307. S-carboxy ibuprofen diffusion extracellular to periplasm
   S-carboxy ibuprofen [extracellular space] <=> S-carboxy ibuprofen [periplasm]

308. Cob(I)alamin diffusion extracellular to periplasm
   Cob(I)alamin [extracellular space] <=> Cob(I)alamin [periplasm]

309. Cob(1)alamin transport via ABC system, periplasmatic, EC 3.6.3.33
   ATP [cytosol] + Cob(I)alamin [periplasm] + H2O [cytosol] => ADP [cytosol] + Cob(I)alamin [cytosol] + H+ [cytosol] + phosphate [cytosol]

310. Cobalamin secretion, periplasmatic
   Cob(I)alamin [cytosol] => Cob(I)alamin [periplasm]

311. Cob(II)alamin diffusion extracellular to periplasm
   Cob(II)alamin [extracellular space] <=> Cob(II)alamin [periplasm]

312. Cob(II)alamin transport via ABC system, periplasmatic
   ATP [cytosol] + Cob(II)alamin [periplasm] + H2O [cytosol] => ADP [cytosol] + Cob(II)alamin [cytosol] + H+ [cytosol] + phosphate [cytosol]

313. Carbamazepine Glucuronide diffusion extracellular to periplasm
   Carbamazepine Glucuronide [extracellular space] <=> Carbamazepine Glucuronide [periplasm]

314. Glucuronate transport in via proton symport Carbamazepine Glucuronide, periplasmatic
   Carbamazepine Glucuronide [periplasm] + H+ [periplasm] => Carbamazepine Glucuronide [cytosol] + H+ [cytosol]

315. beta-glucuronidase reaction product export Carbamazepine, periplasmatic
   Carbamazepine [cytosol] => Carbamazepine [periplasm]

316. Carbamazepine diffusion extracellular to periplasm
   Carbamazepine [extracellular space] <=> Carbamazepine [periplasm]

317. cadmium transport out via ABC system, periplasmatic
   ATP [cytosol] + Cadmium [cytosol] + H2O [cytosol] => ADP [cytosol] + Cadmium [periplasm] + H+ [cytosol] + phosphate [cytosol]

318. Cadmium diffusion extracellular to periplasm
   Cadmium [extracellular space] <=> Cadmium [periplasm]

319. CD6168 Glucuronide diffusion extracellular to periplasm
   CD6168 Glucuronide [extracellular space] <=> CD6168 Glucuronide [periplasm]

320. Glucuronate transport in via proton symport CD6168 Glucuronide, periplasmatic
   CD6168 Glucuronide [periplasm] + H+ [periplasm] => CD6168 Glucuronide [cytosol] + H+ [cytosol]

321. beta-glucuronidase reaction product export CD6168, periplasmatic
   CD6168 [cytosol] => CD6168 [periplasm]

322. CD6168 diffusion extracellular to periplasm
   CD6168 [extracellular space] <=> CD6168 [periplasm]

323. L-cysteinylglycine diffusion extracellular to periplasm
   L-cysteinylglycine [extracellular space] <=> L-cysteinylglycine [periplasm]

324. L-cysteinylglycine transport via ABC system, periplasmatic
   ATP [cytosol] + L-cysteinylglycine [periplasm] + H2O [cytosol] => ADP [cytosol] + L-cysteinylglycine [cytosol] + H+ [cytosol] + phosphate [cytosol]

325. Chloramphenicol 3-Glucuronide diffusion extracellular to periplasm
   Chloramphenicol 3-Glucuronide [extracellular space] <=> Chloramphenicol 3-Glucuronide [periplasm]

326. Glucuronate transport in via proton symport Chloramphenicol 3-Glucuronide, periplasmatic
   Chloramphenicol 3-Glucuronide [periplasm] + H+ [periplasm] => Chloramphenicol 3-Glucuronide [cytosol] + H+ [cytosol]

327. beta-glucuronidase reaction product export Chloramphenicol, periplasmatic
   Chloramphenicol [cytosol] => Chloramphenicol [periplasm]

328. Chloramphenicol diffusion extracellular to periplasm
   Chloramphenicol [extracellular space] <=> Chloramphenicol [periplasm]

329. Cholate diffusion extracellular to periplasm
   Cholate [extracellular space] <=> Cholate [periplasm]

330. Bile acid transport, cholate, periplasmatic
   Cholate [periplasm] + H+ [periplasm] <=> Cholate [cytosol] + H+ [cytosol]

331. Choline diffusion extracellular to periplasm
   Choline [extracellular space] <=> Choline [periplasm]

332. choline transport via proton symport, reversible, periplasmatic
   Choline [periplasm] + H+ [periplasm] <=> Choline [cytosol] + H+ [cytosol]

333. Citrate diffusion extracellular to periplasm
   Citrate [extracellular space] <=> Citrate [periplasm]

334. Citrate transport via succinate antiport, periplasmatic
   Citrate [periplasm] + Succinate [cytosol] <=> Citrate [cytosol] + Succinate [periplasm]

335. succinate transport via proton symport (2 H), periplasmatic
   2 H+ [periplasm] + Succinate [periplasm] => 2 H+ [cytosol] + Succinate [cytosol]

336. Succintate transport via proton symport (3 H), periplasmatic
   3 H+ [periplasm] + Succinate [periplasm] => 3 H+ [cytosol] + Succinate [cytosol]

337. Succinate diffusion extracellular to periplasm
   Succinate [extracellular space] <=> Succinate [periplasm]

338. Carboxycelecoxib Glucuronide diffusion extracellular to periplasm
   Carboxycelecoxib Glucuronide [extracellular space] <=> Carboxycelecoxib Glucuronide [periplasm]

339. Glucuronate transport in via proton symport Carboxycelecoxib Glucuronide, periplasmatic
   Carboxycelecoxib Glucuronide [periplasm] + H+ [periplasm] => Carboxycelecoxib Glucuronide [cytosol] + H+ [cytosol]

340. beta-glucuronidase reaction product export Carboxycelecoxib, periplasmatic
   Carboxycelecoxib [cytosol] => Carboxycelecoxib [periplasm]

341. Carboxycelecoxib diffusion extracellular to periplasm
   Carboxycelecoxib [extracellular space] <=> Carboxycelecoxib [periplasm]

342. Celecoxib Glucuronide diffusion extracellular to periplasm
   Celecoxib Glucuronide [extracellular space] <=> Celecoxib Glucuronide [periplasm]

343. Glucuronate transport in via proton symport Celecoxib Glucuronide, periplasmatic
   Celecoxib Glucuronide [periplasm] + H+ [periplasm] => Celecoxib Glucuronide [cytosol] + H+ [cytosol]

344. beta-glucuronidase reaction product export Celecoxib, periplasmatic
   Celecoxib [cytosol] => Celecoxib [periplasm]

345. Celecoxib diffusion extracellular to periplasm
   Celecoxib [extracellular space] <=> Celecoxib [periplasm]

346. beta-glucuronidase reaction product export Clopidogrel Carboxylic Acid, periplasmatic
   Clopidogrel Carboxylic Acid [cytosol] => Clopidogrel Carboxylic Acid [periplasm]

347. Clopidogrel Carboxylic Acid diffusion extracellular to periplasm
   Clopidogrel Carboxylic Acid [extracellular space] <=> Clopidogrel Carboxylic Acid [periplasm]

348. Clopidogrel Acyl-Beta-D-Glucuronide diffusion extracellular to periplasm
   Clopidogrel Acyl-Beta-D-Glucuronide [extracellular space] <=> Clopidogrel Acyl-Beta-D-Glucuronide [periplasm]

349. Glucuronate transport in via proton symport Clopidogrel Acyl-Beta-D-Glucuronide, periplasmatic
   Clopidogrel Acyl-Beta-D-Glucuronide [periplasm] + H+ [periplasm] => Clopidogrel Acyl-Beta-D-Glucuronide [cytosol] + H+ [cytosol]

350. Chloride diffusion extracellular to periplasm
   Chloride [extracellular space] <=> Chloride [periplasm]

351. Major Facilitator(MFS) TCDB:2.A.1.14.6, periplasmatic
   Chloride [periplasm] <=> Chloride [cytosol]

352. carbon dioxide diffusion extracellular to periplasm
   CO2 [extracellular space] <=> CO2 [periplasm]

353. CO2 Transporter via Diffusion, periplasmatic
   CO2 [periplasm] <=> CO2 [cytosol]

354. Co2+ diffusion extracellular to periplasm
   Co2+ [extracellular space] <=> Co2+ [periplasm]

355. cobalt transport in/out via permease (no H+), periplasmatic
   Co2+ [cytosol] <=> Co2+ [periplasm]

356. L-Carnitine diffusion extracellular to periplasm
   L-Carnitine [extracellular space] <=> L-Carnitine [periplasm]

357. Carnitine/butyrobetaine antiporter, periplasmatic
   L-Carnitine [periplasm] + gamma-butyrobetaine [cytosol] <=> L-Carnitine [cytosol] + gamma-butyrobetaine [periplasm]

358. gamma-butyrobetaine diffusion extracellular to periplasm
   gamma-butyrobetaine [extracellular space] <=> gamma-butyrobetaine [periplasm]

359. beta-glucuronidase reaction product export cerivastatin-M1, periplasmatic
   cerivastatin-M1 [cytosol] => cerivastatin-M1 [periplasm]

360. cerivastatin-M1 diffusion extracellular to periplasm
   cerivastatin-M1 [extracellular space] <=> cerivastatin-M1 [periplasm]

361. beta-glucuronidase reaction product export cerivastatin-M23, periplasmatic
   cerivastatin-M23 [cytosol] => cerivastatin-M23 [periplasm]

362. cerivastatin-M23 diffusion extracellular to periplasm
   cerivastatin-M23 [extracellular space] <=> cerivastatin-M23 [periplasm]

363. cytosine diffusion extracellular to periplasm
   cytosine [extracellular space] <=> cytosine [periplasm]

364. cytosine transport in via proton symport, periplasmatic
   cytosine [periplasm] + H+ [periplasm] => cytosine [cytosol] + H+ [cytosol]

365. crotonobetaine diffusion extracellular to periplasm
   crotonobetaine [extracellular space] <=> crotonobetaine [periplasm]

366. Crotonobetaine transport, periplasmatic
   crotonobetaine [cytosol] => crotonobetaine [periplasm]

367. Cu2+ diffusion extracellular to periplasm
   Cu2+ [extracellular space] <=> Cu2+ [periplasm]

368. Copper transport via ABC system, periplasmatic
   ATP [cytosol] + Cu2+ [periplasm] + H2O [cytosol] => ADP [cytosol] + Cu2+ [cytosol] + H+ [cytosol] + phosphate [cytosol]

369. Copper export via ATPase, periplasmatic
   ATP [cytosol] + Cu2+ [cytosol] + H2O [cytosol] => ADP [cytosol] + Cu2+ [periplasm] + H+ [cytosol] + phosphate [cytosol]

370. cerivastatin-M1-glucuronide diffusion extracellular to periplasm
   cerivastatin-M1-glucuronide [extracellular space] <=> cerivastatin-M1-glucuronide [periplasm]

371. Glucuronate transport in via proton symport cerivastatin-M1-glucuronide, periplasmatic
   cerivastatin-M1-glucuronide [periplasm] + H+ [periplasm] => cerivastatin-M1-glucuronide [cytosol] + H+ [cytosol]

372. cerivastatin-M23-glucuronide diffusion extracellular to periplasm
   cerivastatin-M23-glucuronide [extracellular space] <=> cerivastatin-M23-glucuronide [periplasm]

373. Glucuronate transport in via proton symport cerivastatin-M23-glucuronide, periplasmatic
   cerivastatin-M23-glucuronide [periplasm] + H+ [periplasm] => cerivastatin-M23-glucuronide [cytosol] + H+ [cytosol]

374. Cyanate diffusion extracellular to periplasm
   Cyanate [extracellular space] <=> Cyanate [periplasm]

375. Cyanate transport via proton symport, periplasmatic
   Cyanate [periplasm] + H+ [periplasm] => Cyanate [cytosol] + H+ [cytosol]

376. Cytidine diffusion extracellular to periplasm
   Cytidine [extracellular space] <=> Cytidine [periplasm]

377. cytidine transport in via proton symport, periplasmatic
   Cytidine [periplasm] + H+ [periplasm] => Cytidine [cytosol] + H+ [cytosol]

378. Cytidine Transport in via Sodium Symport, periplasmatic
   Cytidine [periplasm] + Sodium [periplasm] => Cytidine [cytosol] + Sodium [cytosol]

379. Clonazepam diffusion extracellular to periplasm
   Clonazepam [extracellular space] <=> Clonazepam [periplasm]

380. Deaminated Amiodarone Glucuronide (M14) diffusion extracellular to periplasm
   Deaminated Amiodarone Glucuronide (M14) [extracellular space] <=> Deaminated Amiodarone Glucuronide (M14) [periplasm]

381. Glucuronate transport in via proton symport Deaminated Amiodarone Glucuronide (M14), periplasmatic
   Deaminated Amiodarone Glucuronide (M14) [periplasm] + H+ [periplasm] => Deaminated Amiodarone Glucuronide (M14) [cytosol] + H+ [cytosol]

382. beta-glucuronidase reaction product export Deaminated Amiodarone (M5), periplasmatic
   Deaminated Amiodarone (M5) [cytosol] => Deaminated Amiodarone (M5) [periplasm]

383. Deaminated Amiodarone (M5) diffusion extracellular to periplasm
   Deaminated Amiodarone (M5) [extracellular space] <=> Deaminated Amiodarone (M5) [periplasm]

384. 2-deoxyadenosine diffusion extracellular to periplasm
   2-deoxyadenosine [extracellular space] <=> 2-deoxyadenosine [periplasm]

385. deoxyadenosine transport in via proton symport reversible, periplasmatic
   2-deoxyadenosine [periplasm] + H+ [periplasm] <=> 2-deoxyadenosine [cytosol] + H+ [cytosol]

386. Diclofenac Acyl Glucuronide diffusion extracellular to periplasm
   Diclofenac Acyl Glucuronide [extracellular space] <=> Diclofenac Acyl Glucuronide [periplasm]

387. Glucuronate transport in via proton symport Diclofenac Acyl Glucuronide, periplasmatic
   Diclofenac Acyl Glucuronide [periplasm] + H+ [periplasm] => Diclofenac Acyl Glucuronide [cytosol] + H+ [cytosol]

388. beta-glucuronidase reaction product export Diclofenac, periplasmatic
   Diclofenac [cytosol] => Diclofenac [periplasm]

389. Diclofenac diffusion extracellular to periplasm
   Diclofenac [extracellular space] <=> Diclofenac [periplasm]

390. deoxycholic acid diffusion extracellular to periplasm
   deoxycholic acid [extracellular space] <=> deoxycholic acid [periplasm]

391. Deoxycytidine diffusion extracellular to periplasm
   Deoxycytidine [extracellular space] <=> Deoxycytidine [periplasm]

392. deoxycytidine transport in via proton symport reversible, periplasmatic
   Deoxycytidine [periplasm] + H+ [periplasm] <=> Deoxycytidine [cytosol] + H+ [cytosol]

393. Di-N-Desethylamiodarone Glucuronide Conjugate (DDEA_Glc)  diffusion extracellular to periplasm
   Di-N-Desethylamiodarone Glucuronide Conjugate (DDEA_Glc) [extracellular space] <=> Di-N-Desethylamiodarone Glucuronide Conjugate (DDEA_Glc) [periplasm]

394. Glucuronate transport in via proton symport Di-N-Desethylamiodarone Glucuronide Conjugate (DDEA_Glc), periplasmatic
   Di-N-Desethylamiodarone Glucuronide Conjugate (DDEA_Glc) [periplasm] + H+ [periplasm] => Di-N-Desethylamiodarone Glucuronide Conjugate (DDEA_Glc) [cytosol] + H+ [cytosol]

395. beta-glucuronidase reaction product export Di-N-Desethylamiodarone (DDEA), periplasmatic
   Di-N-Desethylamiodarone (DDEA) [cytosol] => Di-N-Desethylamiodarone (DDEA) [periplasm]

396. Di-N-Desethylamiodarone (DDEA)  diffusion extracellular to periplasm
   Di-N-Desethylamiodarone (DDEA) [extracellular space] <=> Di-N-Desethylamiodarone (DDEA) [periplasm]

397. Desmethylastemozole Glucuronide diffusion extracellular to periplasm
   Desmethylastemozole Glucuronide [extracellular space] <=> Desmethylastemozole Glucuronide [periplasm]

398. Glucuronate transport in via proton symport Desmethylastemozole Glucuronide, periplasmatic
   Desmethylastemozole Glucuronide [periplasm] + H+ [periplasm] => Desmethylastemozole Glucuronide [cytosol] + H+ [cytosol]

399. beta-glucuronidase reaction product export Desmethylastemizole, periplasmatic
   Desmethylastemizole [cytosol] => Desmethylastemizole [periplasm]

400. Desmethylastemizole diffusion extracellular to periplasm
   Desmethylastemizole [extracellular space] <=> Desmethylastemizole [periplasm]

401. Gemcitabine diffusion extracellular to periplasm
   Gemcitabine [extracellular space] <=> Gemcitabine [periplasm]

402. Cytidine Deaminase (Gemcitabine), periplasmatic
   Gemcitabine + H2O + H+ => 2,2-Difluorodeoxyuridine + Ammonium  (periplasm)

403. 2,2-Difluorodeoxyuridine diffusion extracellular to periplasm
   2,2-Difluorodeoxyuridine [extracellular space] <=> 2,2-Difluorodeoxyuridine [periplasm]

404. glycochenodeoxycholate diffusion extracellular to periplasm
   glycochenodeoxycholate [extracellular space] <=> glycochenodeoxycholate [periplasm]

405. Deoxyguanosine diffusion extracellular to periplasm
   Deoxyguanosine [extracellular space] <=> Deoxyguanosine [periplasm]

406. deoxyguanosine transport in via proton symport, periplasmatic
   Deoxyguanosine [periplasm] + H+ [periplasm] => Deoxyguanosine [cytosol] + H+ [cytosol]

407. 2,3-dihydroxicinnamic acid diffusion extracellular to periplasm
   2,3-dihydroxicinnamic acid [extracellular space] <=> 2,3-dihydroxicinnamic acid [periplasm]

408. 2,3-dihydroxicinnamic acid transport in via proton symport reversible, periplasmatic
   2,3-dihydroxicinnamic acid [periplasm] + H+ [periplasm] <=> 2,3-dihydroxicinnamic acid [cytosol] + H+ [cytosol]

409. 3-(2,3-Dihydroxyphenyl)propanoate diffusion extracellular to periplasm
   3-(2,3-Dihydroxyphenyl)propanoate [extracellular space] <=> 3-(2,3-Dihydroxyphenyl)propanoate [periplasm]

410. 3-(2,3-Dihydroxyphenyl)propanoate transport in via proton symport reversible, periplasmatic
   3-(2,3-Dihydroxyphenyl)propanoate [periplasm] + H+ [periplasm] <=> 3-(2,3-Dihydroxyphenyl)propanoate [cytosol] + H+ [cytosol]

411. Digoxin 16-Glucuronide diffusion extracellular to periplasm
   Digoxin 16-Glucuronide [extracellular space] <=> Digoxin 16-Glucuronide [periplasm]

412. Glucuronate transport in via proton symport Digoxin 16-Glucuronide, periplasmatic
   Digoxin 16-Glucuronide [periplasm] + H+ [periplasm] => Digoxin 16-Glucuronide [cytosol] + H+ [cytosol]

413. beta-glucuronidase reaction product export Digoxin, periplasmatic
   Digoxin [cytosol] => Digoxin [periplasm]

414. Digoxin diffusion extracellular to periplasm
   Digoxin [extracellular space] <=> Digoxin [periplasm]

415. Deoxyinosine diffusion extracellular to periplasm
   Deoxyinosine [extracellular space] <=> Deoxyinosine [periplasm]

416. deoxyinosine transport in via proton symport, periplasmatic
   Deoxyinosine [periplasm] + H+ [periplasm] => Deoxyinosine [cytosol] + H+ [cytosol]

417. Deleobuvir Glucuronide diffusion extracellular to periplasm
   Deleobuvir Glucuronide [extracellular space] <=> Deleobuvir Glucuronide [periplasm]

418. Glucuronate transport in via proton symport Deleobuvir Glucuronide, periplasmatic
   Deleobuvir Glucuronide [periplasm] + H+ [periplasm] => Deleobuvir Glucuronide [cytosol] + H+ [cytosol]

419. beta-glucuronidase reaction product export Deleobuvir, periplasmatic
   Deleobuvir [cytosol] => Deleobuvir [periplasm]

420. Deleobuvir diffusion extracellular to periplasm
   Deleobuvir [extracellular space] <=> Deleobuvir [periplasm]

421. Dimethylamine diffusion extracellular to periplasm
   Dimethylamine [extracellular space] <=> Dimethylamine [periplasm]

422. Dimethylamine transport via proton symport, reversible, periplasmatic
   Dimethylamine [periplasm] + H+ [periplasm] <=> Dimethylamine [cytosol] + H+ [cytosol]

423. beta-glucuronidase reaction product export 5-O-Desmethyl Donepezil, periplasmatic
   5-O-Desmethyl Donepezil [cytosol] => 5-O-Desmethyl Donepezil [periplasm]

424. 5-O-Desmethyl Donepezil diffusion extracellular to periplasm
   5-O-Desmethyl Donepezil [extracellular space] <=> 5-O-Desmethyl Donepezil [periplasm]

425. beta-glucuronidase reaction product export 6-O-Desmethyldonepezil, periplasmatic
   6-O-Desmethyldonepezil [cytosol] => 6-O-Desmethyldonepezil [periplasm]

426. 6-O-Desmethyldonepezil diffusion extracellular to periplasm
   6-O-Desmethyldonepezil [extracellular space] <=> 6-O-Desmethyldonepezil [periplasm]

427. Donepezil Metabolite M11 diffusion extracellular to periplasm
   Donepezil Metabolite M11 [extracellular space] <=> Donepezil Metabolite M11 [periplasm]

428. Glucuronate transport in via proton symport Donepezil Metabolite M11, periplasmatic
   Donepezil Metabolite M11 [periplasm] + H+ [periplasm] => Donepezil Metabolite M11 [cytosol] + H+ [cytosol]

429. Donepezil Metabolite M12 diffusion extracellular to periplasm
   Donepezil Metabolite M12 [extracellular space] <=> Donepezil Metabolite M12 [periplasm]

430. Glucuronate transport in via proton symport Donepezil Metabolite M12, periplasmatic
   Donepezil Metabolite M12 [periplasm] + H+ [periplasm] => Donepezil Metabolite M12 [cytosol] + H+ [cytosol]

431. Donepezil Metabolite M13 diffusion extracellular to periplasm
   Donepezil Metabolite M13 [extracellular space] <=> Donepezil Metabolite M13 [periplasm]

432. Glucuronate transport in via proton symport Donepezil Metabolite M13, periplasmatic
   Donepezil Metabolite M13 [periplasm] + H+ [periplasm] => Donepezil Metabolite M13 [cytosol] + H+ [cytosol]

433. Donepezil Metabolite M14 diffusion extracellular to periplasm
   Donepezil Metabolite M14 [extracellular space] <=> Donepezil Metabolite M14 [periplasm]

434. Glucuronate transport in via proton symport Donepezil Metabolite M14, periplasmatic
   Donepezil Metabolite M14 [periplasm] + H+ [periplasm] => Donepezil Metabolite M14 [cytosol] + H+ [cytosol]

435. beta-glucuronidase reaction product export Donepezil Metabolite M9, periplasmatic
   Donepezil Metabolite M9 [cytosol] => Donepezil Metabolite M9 [periplasm]

436. Donepezil Metabolite M9 diffusion extracellular to periplasm
   Donepezil Metabolite M9 [extracellular space] <=> Donepezil Metabolite M9 [periplasm]

437. Etravarine Dihydroxylated Glucuronide diffusion extracellular to periplasm
   Etravarine Dihydroxylated Glucuronide [extracellular space] <=> Etravarine Dihydroxylated Glucuronide [periplasm]

438. Glucuronate transport in via proton symport Etravarine Dihydroxylated Glucuronide, periplasmatic
   Etravarine Dihydroxylated Glucuronide [periplasm] + H+ [periplasm] => Etravarine Dihydroxylated Glucuronide [cytosol] + H+ [cytosol]

439. beta-glucuronidase reaction product export Etravarine Dihydroxylated (M4  M5  M6), periplasmatic
   Etravarine Dihydroxylated (M4, M5, M6) [cytosol] => Etravarine Dihydroxylated (M4, M5, M6) [periplasm]

440. Etravarine Dihydroxylated (M4, M5, M6) diffusion extracellular to periplasm
   Etravarine Dihydroxylated (M4, M5, M6) [extracellular space] <=> Etravarine Dihydroxylated (M4, M5, M6) [periplasm]

441. Dihydroxyvoriconazole Glucuronide diffusion extracellular to periplasm
   Dihydroxyvoriconazole Glucuronide [extracellular space] <=> Dihydroxyvoriconazole Glucuronide [periplasm]

Subsystem: Transport, periplasmatic